Miscellaneous in Helicobacter pylori SJM180
Subsystem of AGORA2 Helicobacter pylori SJM180, a genome-scale metabolic model of Helicobacter pylori SJM180, version 2.01. It holds 11 reactions and 22 genes.
Reactions are grouped by the subsystem they have in other AGORA2 strains.

- Amide + H2O ⇌ R total + Ammonium in the cytoplasm. Amide hydrolase, encoded by HPSJM_RS03690.
- 2,3-bisphosphonato-D-glycerate(5-) + ATP + H+ ⇌ ADP + Cyclic 2,3-bisphospho-D-glycerate + phosphate in the cytoplasm. cyclic 2,3-diphosphoglycerate synthase, encoded by HPSJM_RS02155.
- L-arginine + Glyceraldehyde 3-phosphate ⇌ H+ + L-N2-(2-Carboxyethyl)arginine + phosphate in the cytoplasm. D-Glyceraldehyde 3-phosphate phosphatase, encoded by WP_000346466.1 or HPSJM_RS03165.
- CO2 + H2O ⇌ H+ + Bicarbonate in the cytoplasm. Carboxylic Acid Dissociation (EC 4.2.1.1), encoded by HPSJM_RS05700 or WP_000643016.1 or HPSJM_RS00020 or WP_013356446.1 or WP_000650183.1.
- tRNA-Containing-N7-Methylguanine + S-Adenosyl-L-homocysteine + H+ ⇌ tRNA-Guanine + S-Adenosyl-L-methionine in the cytoplasm. S-Adenosyl-L-Methionine:tRNA Guanine N7-Methyltransferase; (EC 2.1.1.33), encoded by WP_000921579.1 or WP_000685000.1 or WP_001046408.1 or WP_041199400.1 or WP_001106938.1 or WP_000394387.1.
- N-Substituted-Aminoacyl-tRNA + H2O → N-Substituted-Amino-Acid + tRNA in the cytoplasm. Aminoacyl-tRNA Aminoacylhydrolase (EC 3.1.1.29), encoded by HPSJM_RS02395.
- 2-Hydroxymethylnaphthalene + NAD+ ⇌ 2-Naphthaldehyde + H+ + NADH in the cytoplasm. alcohol:NAD+ oxidoreductase, encoded by HPSJM_RS05265.
- 1-Hydroxymethylnaphthalene + NAD+ ⇌ 1-Naphthaldehyde + H+ + NADH in the cytoplasm. alcohol:NAD+ oxidoreductase, encoded by HPSJM_RS05265.
- Primary alcohol + NAD+ ⇌ Aldehyde + H+ + NADH in the cytoplasm. primary_alcohol:NAD+ oxidoreductase, encoded by HPSJM_RS05265.
- Hydrogen peroxide + methanol → formaldehyde + 2 H2O in the cytoplasm. Peroxidase (Multiple Substrates) (EC 1.11.1.21, 1.11.1.6, 1.11.1.7), encoded by HPSJM_RS02320 or WP_000247349.1 or WP_000719576.1 or HPSJM_RS04260 or WP_000961634.1.
- Secondary alcohol + NAD+ ⇌ H+ + Ketone + NADH in the cytoplasm. Secondary_alcohol:NAD+ oxidoreductase, encoded by HPSJM_RS05265.